One subsystem of 2702.269 (emmamglass/Gardnerella_Pangenome), a genome-scale metabolic model of Gardnerella vaginalis: 15 reactions and 17 genes.
The model file names no subsystems; reactions are grouped by the subsystem or pathway that their identifiers have in BiGG, VMH, KEGG or MetaCyc, so a group may be only a fragment of its pathway.
Identifiers like gvg:HMPREF0421_20456 are KEGG genes, often of other species, which seem to stand in for this genome's matching genes.

- L-Serine <-> Dehydroalanine + H2O in the cytosol. L-Serine hydro-lyase (deaminating) (EC 4.3.1.17), encoded by gvg:HMPREF0421_20456.
- 3-Mercaptolactate + NAD <-> Mercaptopyruvate + NADH + H+ in the cytosol. 3-Mercaptolactate:NAD+ oxidoreductase (EC 1.1.1.27), encoded by gvg:HMPREF0421_20719 or gvg:HMPREF0421_20527.
- L-Glutamate + Mercaptopyruvate <-> 2-Oxoglutarate + L-Cysteine in the cytosol. CGT (EC 2.6.1.1, 2.6.1.3), encoded by gvg:HMPREF0421_20325.
- L-Cysteate + 2-Oxoglutarate <-> 3-Sulfopyruvate + L-Glutamate in the cytosol. L-Cysteate:2-oxoglutarate aminotransferase (EC 2.6.1.1), encoded by gvg:HMPREF0421_20325.
- 3-Sulfinoalanine + 2-Oxoglutarate <-> 3-Sulfinopyruvate + L-Glutamate in the cytosol. 3-Sulfino-L-Alanine:2-Oxoglutarate Aminotransferase (EC 2.6.1.1), encoded by gvg:HMPREF0421_20325.
- H2O + 5-Methylthioadenosine <-> 5-Methylthio-D-ribose + Adenine in the cytosol. 5'-methylthioadenosine nucleosidase (EC 3.2.2.16, 3.2.2.9), encoded by gvg:HMPREF0421_20349 or gvg:HMPREF0421_20379.
- H2O + S-Adenosyl-homocysteine <-> S-Ribosylhomocysteine + Adenine in the cytosol. S-Adenosyl-L-homocysteine homocysteinylribohydrolase (EC 3.2.2.9), encoded by gvg:HMPREF0421_20349 or gvg:HMPREF0421_20379.
- S-Ribosylhomocysteine -> N-(3-Oxododecanoyl)homoserine lactone + Homocysteine in the cytosol. S-(5-deoxy-D-ribos-5-yl)-L-homocysteine homocysteine-lyase[(4S)-4,5-dihydroxypentan-2,3-dione-forming] (EC 4.4.1.21), encoded by gvg:HMPREF0421_20913.
- H2O + S-Adenosyl-homocysteine <-> Homocysteine + Adenosine in the cytosol. ADENOSYLHOMOCYSTEINASE-RXN (EC 3.3.1.1), encoded by gvg:HMPREF0421_20382.
- 5-Methyltetrahydropteroyltri-L-glutamate + Homocysteine -> Tetrahydropteroyltri-L-glutamate + L-Methionine in the cytosol. 5-Methyltetrahydropteroyltriglutamate---Homocysteine S-Methyltransferase (EC 2.1.1.14), encoded by gvh:HMPREF9231_0819.
- Homocysteine + 5-Methyltetrahydrofolate <-> L-Methionine + Tetrahydrofolate in the cytosol. 5-Methyltetrahydrofolate:L-homocysteine S-methyltransferase (EC 2.1.1.13), encoded by daa:AKL17_2636.
- H2O + ATP + L-Methionine -> Phosphate + PPi + S-Adenosyl-L-methionine + H+ in the cytosol. Methionine Adenosyltransferase (EC 2.5.1.6), encoded by gvg:HMPREF0421_20762.
- DNA cytosine + S-Adenosyl-L-methionine <-> DNA 5-methylcytosine + S-Adenosyl-homocysteine + H+ in the cytosol. DNA (cytosine-5-)-methyltransferase (EC 2.1.1.37), encoded by gvg:HMPREF0421_21313 or ank:AnaeK_3948.
- Acetyl-CoA + L-Serine <-> CoA + O-Acetyl-L-serine in the cytosol. Serine Acetyltransferase (EC 2.3.1.30), encoded by mpl:Mpal_1220 or gvg:HMPREF0421_21032.
- H2S + O-Acetyl-L-serine -> Acetate + L-Cysteine in the cytosol. Cysteine Synthase (EC 2.5.1.47, 2.5.1.65), encoded by gvg:HMPREF0421_21031 or pfla:Pflav_073950.

Genes: gvg:HMPREF0421_21031, pfla:Pflav_073950, gvg:HMPREF0421_20456, gvg:HMPREF0421_20719, gvg:HMPREF0421_20527, gvg:HMPREF0421_20382, gvg:HMPREF0421_20349, gvg:HMPREF0421_20379, gvh:HMPREF9231_0819, gvg:HMPREF0421_20325, daa:AKL17_2636, mpl:Mpal_1220, gvg:HMPREF0421_21032, gvg:HMPREF0421_21313, ank:AnaeK_3948, gvg:HMPREF0421_20913, gvg:HMPREF0421_20762

Subsystem: Cysteine and methionine metabolism